One subsystem of Clostridium_sp_M62 (aitorres2/Analysis-of-Metabolic-Interactions-in-a-Synthetic-Consortium-Including-Butyrogenic-Gut-Microbes), a genome-scale metabolic model of an organism or community that the file does not name: 84 reactions and 6 genes.

- ATP + CoA + Butyrate → PPi + H+ + AMP + Butyryl-CoA in the cytosol. Butanoate:CoA ligase (AMP-forming) (EC 6.2.1.3), no gene assigned. KEGG R01176; MetaNetX MNXR106852.
- ATP + CoA + Palmitate → PPi + H+ + AMP + Palmitoyl-CoA in the cytosol. Palmitate:CoA ligase (AMP-forming) (EC 6.2.1.3), no gene assigned. KEGG R01280; MetaNetX MNXR99153.
- ATP + CoA + fa1 → PPi + AMP + fa1coa in the cytosol. FACOAL140(ISO) (EC 6.2.1.3), no gene assigned.
- ATP + CoA + fa4 → PPi + AMP + fa4coa in the cytosol. FACOAL150(anteiso) (EC 6.2.1.3), no gene assigned.
- ATP + CoA + fa3 → PPi + AMP + fa3coa in the cytosol. FACOAL150(ISO) (EC 6.2.1.3), no gene assigned.
- ATP + CoA + fa6 → PPi + AMP + fa6coa in the cytosol. FACOAL160(ISO) (EC 6.2.1.3), no gene assigned.
- ATP + CoA + fa12 → PPi + AMP + fa12coa in the cytosol. FACOAL170(anteiso) (EC 6.2.1.3), no gene assigned.
- ATP + CoA + fa11 → PPi + AMP + fa11coa in the cytosol. FACOAL170(ISO) (EC 6.2.1.3), no gene assigned.
- H+ + NADH + (2E)-Dodecenoyl-[acp] → NAD + Dodecanoyl-ACP in the cytosol. Dodecanoyl-[acyl-carrier protein]:malonyl-CoA C-acyltransferase(decarboxylating, oxoacyl- and enoyl-reducing) (EC 1.3.1.9), encoded by contig_4_61564_60812 or contig_26_36746_35838. KEGG R04724; MetaNetX MNXR109080.
- H+ + Dodecanoyl-ACP + Malonyl-acyl-carrierprotein- → CO2 + 3-oxotetradecanoyl-acp + ACP in the cytosol. dodecanoyl-[acyl-carrier-protein]:malonyl-[acyl-carrier-protein] C-acyltransferase (decarboxylating) (EC 2.3.1.179, 2.3.1.41), encoded by contig_4_61564_60812 or contig_26_33839_32622 or contig_26_38106_37153. KEGG R04726; MetaNetX MNXR109082.
- H2O + Dodecanoyl-ACP → H+ + ACP + ddca in the cytosol. Dodecanoyl-[acyl-carrier-protein] hydrolase (EC 3.1.2.21), encoded by contig_29_30548_28251. KEGG R04014; MetaNetX MNXR108591.
- ATP + CoA + ddca → PPi + H+ + AMP + Lauroyl-CoA in the cytosol. acyl-coenzyme A ligase (EC 6.2.1.3), no gene assigned. MetaNetX MNXR120051.
- (R)-3-Hydroxybutanoyl-[acyl-carrier protein] → H2O + But-2-enoyl-[acyl-carrier protein] in the cytosol. (3R)-3-Hydroxybutanoyl-[acyl-carrier-protein] hydro-lyase (EC 4.2.1.59, 4.2.1.58, 4.2.1.60, 4.2.1.61), encoded by contig_26_32013_31597. KEGG R04428; MetaNetX MNXR94886.
- H+ + NADH + But-2-enoyl-[acyl-carrier protein] → NAD + Butyryl-ACP in the cytosol. Butyryl-[acyl-carrier protein]:malonyl-CoA C-acyltransferase(decarboxylating, oxoacyl- and enoyl-reducing) (EC 1.3.1.9), encoded by contig_4_61564_60812 or contig_26_36746_35838. KEGG R04429; MetaNetX MNXR108883.
- H+ + Butyryl-ACP + Malonyl-acyl-carrierprotein- → CO2 + 3-Oxohexanoyl-[acp] + ACP in the cytosol. butyryl-[acyl-carrier protein]:malonyl-[acyl-carrier-protein] C-acyltransferase (decarboxylating) (EC 2.3.1.179, 2.3.1.41), encoded by contig_4_61564_60812 or contig_26_33839_32622 or contig_26_38106_37153. KEGG R04952; MetaNetX MNXR109245.
- (R)-3-Hydroxyacyl-[acyl-carrier protein] ⇌ H2O + But-2-enoyl-[acyl-carrier protein] in the cytosol. 3-hydroxyacyl-[acyl-carrier-protein] dehydratase (n-C4:0) (EC 4.2.1.59, 4.2.1.58, 4.2.1.60, 4.2.1.61), encoded by contig_26_32013_31597.
- D-3-Hydroxyhexanoyl-[acp] ⇌ H2O + (2E)-Hexenoyl-[acp] in the cytosol. (3R)-3-Hydroxybutanoyl-[acyl-carrier-protein] hydro-lyase (EC 2.3.1.85, 2.3.1.86), encoded by contig_4_61564_60812 or contig_26_32013_31597. KEGG R04954; MetaNetX MNXR94887.
- H+ + NADH + (2E)-Hexenoyl-[acp] → NAD + Hexanoyl-ACP in the cytosol. Hexanoyl-[acyl-carrier protein]:malonyl-CoA C-acyltransferase(decarboxylating, oxoacyl- and enoyl-reducing) (EC 1.3.1.9), encoded by contig_4_61564_60812 or contig_26_36746_35838. KEGG R04955; MetaNetX MNXR109246.
- H+ + Hexanoyl-ACP + Malonyl-acyl-carrierprotein- → CO2 + 3-oxooctanoyl-acp + ACP in the cytosol. hexanoyl-[acyl-carrier protein]:malonyl-[acyl-carrier-protein] C-acyltransferase (decarboxylating) (EC 2.3.1.179, 2.3.1.41), encoded by contig_4_61564_60812 or contig_26_33839_32622 or contig_26_38106_37153. KEGG R04957; MetaNetX MNXR109248.
- R-3-hydroxypalmitoyl-acyl-carrierprotein- ⇌ H2O + (2E)-Hexadecenoyl-[acp] in the cytosol. (3R)-3-Hydroxypalmitoyl-[acyl-carrier-protein] hydro-lyase (EC 2.3.1.85, 2.3.1.86), encoded by contig_4_61564_60812 or contig_26_32013_31597. KEGG R04544; MetaNetX MNXR94881.
- H+ + NADH + (2E)-Hexadecenoyl-[acp] → NAD + hexadecanoyl-acp in the cytosol. Hexadecanoyl-[acyl-carrier protein]:malonyl-CoA C-acyltransferase(decarboxylating, oxoacyl- and enoyl-reducing) (EC 1.3.1.9), encoded by contig_4_61564_60812 or contig_26_36746_35838. KEGG R04969; MetaNetX MNXR109258.
- H+ + NADH + (2E)-Hexadecenoyl-[acp] → NAD + Palmitoyl-ACP in the cytosol. trans hexadecenoyl-[acp] reductase (EC 1.3.1.9), encoded by contig_26_36746_35838.
- H+ + Malonyl-acyl-carrierprotein- + Palmitoyl-ACP → CO2 + ACP + 3-Oxooctadecanoyl-[acyl-carrier protein] in the cytosol. 3-oxoacyl-[acyl-carrier-protein] synthase (n-C18:0) (EC 2.3.1.179, 2.3.1.41), encoded by contig_26_33839_32622.
- (R)-3-Hydroxydecanoyl-[acyl-carrier protein] ⇌ H2O + (2E)-Decenoyl-[acp] in the cytosol. (3R)-3-Hydroxybutanoyl-[acyl-carrier-protein] hydro-lyase (EC 2.3.1.85, 2.3.1.86), encoded by contig_4_61564_60812 or contig_26_32013_31597. KEGG R04535; MetaNetX MNXR94876.
- H+ + NADH + (2E)-Decenoyl-[acp] → NAD + Decanoyl-ACP in the cytosol. Decanoyl-[acyl-carrier protein]:malonyl-CoA C-acyltransferase(decarboxylating, oxoacyl- and enoyl-reducing) (EC 1.3.1.9), encoded by contig_4_61564_60812 or contig_26_36746_35838. KEGG R04961; MetaNetX MNXR109252.
- H+ + Decanoyl-ACP + Malonyl-acyl-carrierprotein- → CO2 + 3-oxododecanoyl-acp + ACP in the cytosol. Decanoyl-[acyl-carrier protein]:malonyl-[acyl-carrier-protein] C-acyltransferase (decarboxylating) (EC 2.3.1.179, 2.3.1.41), encoded by contig_4_61564_60812 or contig_26_33839_32622 or contig_26_38106_37153. KEGG R04963; MetaNetX MNXR109254.
- H2O + Decanoyl-ACP → H+ + ACP + Decanoate in the cytosol. fatty-acyl-ACP hydrolase (EC 3.1.2.14), no gene assigned. KEGG R08158; MetaNetX MNXR111735.
- ATP + CoA + Decanoate → PPi + H+ + AMP + Decanoyl-CoA in the cytosol. fatty-acid--CoA ligase (decanoate), peroxisomal (EC 6.2.1.3), no gene assigned. MetaNetX MNXR118203.
- (R)-3-Hydroxyoctanoyl-[acyl-carrier protein] → H2O + (2E)-Octenoyl-[acp] in the cytosol. (3R)-3-Hydroxybutanoyl-[acyl-carrier-protein] hydro-lyase (EC 2.3.1.85, 2.3.1.86), encoded by contig_4_61564_60812 or contig_26_32013_31597. KEGG R04537; MetaNetX MNXR94888.
- H+ + NADH + (2E)-Octenoyl-[acp] → NAD + Octanoyl-ACP in the cytosol. Octanoyl-[acyl-carrier protein]:malonyl-CoA C-acyltransferase(decarboxylating, oxoacyl- and enoyl-reducing) (EC 1.3.1.9), encoded by contig_4_61564_60812 or contig_26_36746_35838. KEGG R04958; MetaNetX MNXR109249.
- H+ + Octanoyl-ACP + Malonyl-acyl-carrierprotein- → CO2 + 3-oxodecanoyl-acp + ACP in the cytosol. Octanoyl-[acyl-carrier protein]:malonyl-[acyl-carrier-protein] C-acyltransferase (decarboxylating) (EC 2.3.1.179, 2.3.1.41), encoded by contig_4_61564_60812 or contig_26_33839_32622 or contig_26_38106_37153. KEGG R04960; MetaNetX MNXR109251.
- H2O + Octanoyl-ACP → H+ + ACP + octanoate in the cytosol. fatty-acyl-ACP hydrolase (EC 3.1.2.14), no gene assigned. KEGG R08157; MetaNetX MNXR111734.
- ATP + CoA + octanoate → PPi + H+ + AMP + Octanoyl-CoA in the cytosol. octanoyl-CoA ligase (EC 6.2.1.3), no gene assigned. MetaNetX MNXR99205.
- HMA ⇌ H2O + (2E)-Tetradecenoyl-[acp] in the cytosol. (3R)-3-Hydroxypalmitoyl-[acyl-carrier-protein] hydro-lyase (EC 2.3.1.85, 2.3.1.86), encoded by contig_4_61564_60812 or contig_26_32013_31597. KEGG R04568; MetaNetX MNXR94879.
- H+ + NADH + (2E)-Tetradecenoyl-[acp] → NAD + Myristoyl-ACP in the cytosol. Tetradecanoyl-[acyl-carrier protein]:malonyl-CoA C-acyltransferase(decarboxylating, oxoacyl- and enoyl-reducing) (EC 1.3.1.9), encoded by contig_4_61564_60812 or contig_26_36746_35838. KEGG R04966; MetaNetX MNXR109255.
- H+ + Myristoyl-ACP + Malonyl-acyl-carrierprotein- → CO2 + 3-oxohexadecanoyl-acp + ACP in the cytosol. Tetradecanoyl-[acyl-carrier protein]:malonyl-[acyl-carrier-protein] C-acyltransferase (decarboxylating) (EC 2.3.1.179, 2.3.1.41), encoded by contig_4_61564_60812 or contig_26_33839_32622 or contig_26_38106_37153. KEGG R04968; MetaNetX MNXR109257.
- H2O + Myristoyl-ACP → H+ + ACP + Myristic acid in the cytosol. fatty-acyl-ACP hydrolase (EC 3.1.2.14), no gene assigned. KEGG R08159; MetaNetX MNXR111736.
- ATP + CoA + Myristic acid → PPi + H+ + AMP + Myristoyl-CoA in the cytosol. acyl-coenzyme A ligase (EC 6.2.1.3), no gene assigned.
- H+ + NADH + trans-2,3-Dehydroacyl-[acyl-carrier protein] → NAD + Acyl-[acyl-carrier protein] in the cytosol. acyl-[acyl-carrier-protein]:NAD+ oxidoreductase (EC 1.3.1.9), encoded by contig_26_36746_35838. KEGG R01403; MetaNetX MNXR106970.
- R-3-hydroxypalmitoyl-acyl-carrierprotein- ⇌ H2O + 2-Hexadecenoyl-[acyl-carrier protein] in the cytosol. (3R)-3-Hydroxypalmitoyl-[acyl-carrier protein] hydro-lyase (EC 4.2.1.59, 4.2.1.58, 4.2.1.60, 4.2.1.61), encoded by contig_26_32013_31597.
- H+ + NADH + (2E)-Octadecenoyl-[acp] → NAD + Stearoyl-[acyl-carrier protein] in the cytosol. rxn07579 (EC 1.3.1.9), encoded by contig_26_36746_35838. KEGG R07765; MetaNetX MNXR111353.
- H2O + Stearoyl-[acyl-carrier protein] → H+ + ACP + ocdca in the cytosol. RXN-9548 (EC 3.1.2.14), no gene assigned.
- ATP + CoA + ocdca → PPi + H+ + AMP + strcoa in the cytosol. acyl-coenzyme A ligase (EC 6.2.1.3), no gene assigned. MetaNetX MNXR99164.
- (R)-3-hydroxy-cis-dodec-5-enoyl-[acyl-carrier protein] → H2O + trans-3-cis-5-dodecenoyl-[acyl-carrier protein] in the cytosol. 3-hydroxyacyl-[acyl-carrier-protein] dehydratase (n-C12:1) (EC 4.2.1.59, 4.2.1.58, 4.2.1.60, 4.2.1.61), encoded by contig_26_32013_31597.
- H+ + NADH + trans-3-cis-5-dodecenoyl-[acyl-carrier protein] ⇌ NAD + cis-dodec-5-enoyl-[acyl-carrier protein] in the cytosol. enoyl-[acyl-carrier-protein] reductase (NADH) (n-C12:1) (EC 1.3.1.9), encoded by contig_26_36746_35838.
- H+ + Malonyl-acyl-carrierprotein- + cis-dodec-5-enoyl-[acyl-carrier protein] → CO2 + ACP + 3-oxo-cis-myristol-7-eoyl-[acyl-carrier protein] in the cytosol. 3-oxoacyl-[acyl-carrier-protein] synthase (n-C14:1) (EC 2.3.1.179, 2.3.1.41), encoded by contig_26_33839_32622.
- (R)-3-hydroxy-cis-myristol-7-eoyl-[acyl-carrier protein] → H2O + trans-3-cis-7-myristoleoyl-[acyl-carrier protein] in the cytosol. 3-hydroxyacyl-[acyl-carrier-protein] dehydratase (n-C14:1) (EC 4.2.1.59, 4.2.1.58, 4.2.1.60, 4.2.1.61), encoded by contig_26_32013_31597.
- H+ + NADH + trans-3-cis-7-myristoleoyl-[acyl-carrier protein] ⇌ NAD + Tetradecenoyl-ACP in the cytosol. enoyl-[acyl-carrier-protein] reductase (NADH) (n-C14:1) (EC 1.3.1.9), encoded by contig_26_36746_35838.
- H+ + Malonyl-acyl-carrierprotein- + Tetradecenoyl-ACP → CO2 + ACP + 3-oxo-cis-palm-9-eoyl-[acyl-carrier protein] in the cytosol. 3-oxoacyl-[acyl-carrier-protein] synthase (n-C16:1) (EC 2.3.1.179, 2.3.1.41), encoded by contig_26_33839_32622.
- (R)-3-hydroxy-cis-palm-9-eoyl-[acyl-carrier protein] → H2O + trans-3-cis-9-palmitoleoyl-[acyl-carrier protein] in the cytosol. 3-hydroxyacyl-[acyl-carrier-protein] dehydratase (n-C16:1) (EC 4.2.1.59, 4.2.1.58, 4.2.1.60, 4.2.1.61), encoded by contig_26_32013_31597.
- H+ + NADH + trans-3-cis-9-palmitoleoyl-[acyl-carrier protein] ⇌ NAD + Hexadecenoyl-ACP in the cytosol. enoyl-[acyl-carrier-protein] reductase (NADH) (n-C16:1) (EC 1.3.1.9), encoded by contig_26_36746_35838.
- H+ + Malonyl-acyl-carrierprotein- + Hexadecenoyl-ACP → CO2 + ACP + 3-oxo-cis-vacc-11-enoyl-[acyl-carrier protein] in the cytosol. 3-oxoacyl-[acyl-carrier-protein] synthase (n-C18:1) (EC 2.3.1.179, 2.3.1.41), encoded by contig_26_33839_32622.
- R-3-Hydroxyoctadecanoyl-acyl-carrierprotein- → H2O + trans-octadec-2-enoyl-[acyl-carrier protein] in the cytosol. 3-hydroxyacyl-[acyl-carrier-protein] dehydratase (n-C18:0) (EC 4.2.1.59, 4.2.1.58, 4.2.1.60, 4.2.1.61), encoded by contig_26_32013_31597. KEGG R07764; MetaNetX MNXR94883.
- (R)-3-hydroxy-cis-vacc-11-enoyl-[acyl-carrier protein] → H2O + trans-3-cis-11-vacceoyl-[acyl-carrier protein] in the cytosol. 3-hydroxyacyl-[acyl-carrier-protein] dehydratase (n-C18:1) (EC 4.2.1.59, 4.2.1.58, 4.2.1.60, 4.2.1.61), encoded by contig_26_32013_31597.
- H+ + NADH + trans-3-cis-11-vacceoyl-[acyl-carrier protein] ⇌ NAD + Octadecenoyl-ACP in the cytosol. enoyl-[acyl-carrier-protein] reductase (NADH) (n-C18:1) (EC 1.3.1.9), encoded by contig_26_36746_35838.
- H+ + Malonyl-acyl-carrierprotein- + cis-dec-3-enoyl-[acyl-carrier protein] → CO2 + ACP + 3-oxo-cis-dodec-5-enoyl-[acyl-carrier protein] in the cytosol. 3-oxoacyl-[acyl-carrier-protein] synthase (n-C12:1) (EC 2.3.1.179, 2.3.1.41), encoded by contig_26_33839_32622.
- ATP [cytosol] + CoA [cytosol] + H+ [extracellular space] + Decanoate [extracellular space] → PPi [cytosol] + 2 H+ [cytosol] + AMP [cytosol] + Decanoyl-CoA [cytosol]. fatty-acid-CoA ligase (decanoate transport via vectoral Co-A coupling) (EC 6.2.1.3), no gene assigned.
- ATP [cytosol] + CoA [cytosol] + H+ [extracellular space] + ddca [extracellular space] → PPi [cytosol] + 2 H+ [cytosol] + AMP [cytosol] + Lauroyl-CoA [cytosol]. fatty-acid-CoA ligase (dodecanoate transport via vectoral Co-A coupling) (EC 6.2.1.3), no gene assigned.
- ATP [cytosol] + CoA [cytosol] + H+ [extracellular space] + Myristic acid [extracellular space] → PPi [cytosol] + 2 H+ [cytosol] + AMP [cytosol] + Myristoyl-CoA [cytosol]. fatty-acid-CoA ligase (tetradecanoate transport via vectoral Co-A coupling) (EC 6.2.1.3), no gene assigned.
- ATP [cytosol] + CoA [cytosol] + H+ [extracellular space] + tetradecenoate [extracellular space] → PPi [cytosol] + H+ [cytosol] + AMP [cytosol] + Tetradecenoyl-CoA [cytosol]. fatty-acid-CoA ligase (tetradecenoate transport via vectoral Co-A coupling) (EC 6.2.1.3), no gene assigned.
- ATP [cytosol] + CoA [cytosol] + H+ [extracellular space] + Palmitate [extracellular space] → PPi [cytosol] + 2 H+ [cytosol] + AMP [cytosol] + Palmitoyl-CoA [cytosol]. fatty-acid-CoA ligase (hexadecanoate transport via vectoral Co-A coupling) (EC 6.2.1.3), no gene assigned.
- ATP [cytosol] + CoA [cytosol] + H+ [extracellular space] + hexadecenoate [extracellular space] → PPi [cytosol] + H+ [cytosol] + AMP [cytosol] + Hexadecenoyl-CoA [cytosol]. fatty-acid-CoA ligase (hexadecenoate transport via vectoral Co-A coupling) (EC 6.2.1.3), no gene assigned.
- ATP [cytosol] + CoA [cytosol] + H+ [extracellular space] + ocdca [extracellular space] → PPi [cytosol] + 2 H+ [cytosol] + AMP [cytosol] + strcoa [cytosol]. fatty-acid-CoA ligase (octadecanoate transport via vectoral Co-A coupling) (EC 6.2.1.3), no gene assigned.
- ATP [cytosol] + CoA [cytosol] + H+ [extracellular space] + octadecenoate [extracellular space] → PPi [cytosol] + H+ [cytosol] + AMP [cytosol] + Octadecenoyl-CoA [cytosol]. fatty-acid-CoA ligase (octadecenoate transport via vectoral Co-A coupling) (EC 6.2.1.3), no gene assigned.
- ATP [cytosol] + CoA [cytosol] + H+ [extracellular space] + Hexanoate [extracellular space] → PPi [cytosol] + 2 H+ [cytosol] + AMP [cytosol] + Hexanoyl-CoA [cytosol]. fatty-acid-CoA ligase (hexanoate transport via vectoral Co-A coupling) (EC 6.2.1.3), no gene assigned.
- ATP [cytosol] + CoA [cytosol] + H+ [extracellular space] + octanoate [extracellular space] → PPi [cytosol] + 2 H+ [cytosol] + AMP [cytosol] + Octanoyl-CoA [cytosol]. fatty-acid-CoA ligase (octanoate transport via vectoral Co-A coupling) (EC 6.2.1.3), no gene assigned.
- ATP + CoA + octadecynoate → PPi + AMP + Octadecynoyl-CoA in the cytosol. fatty-acid--CoA ligase (octadecynoate) (EC 6.2.1.3), no gene assigned.
- H2O + Octadecanoyl-ACP → H+ + ACP + ocdca in the cytosol. fatty-acyl-ACP hydrolase (EC 3.1.2.14), no gene assigned.
- ATP + CoA + Fatty acid (Iso-C16:1) ⇌ PPi + H+ + AMP + Iso-C16:1 CoA in the cytosol. fatty-acid--CoA ligase (Iso-C16:1) (EC 6.2.1.3), no gene assigned.
- ATP + CoA + Fatty acid (Anteiso-C17:1) ⇌ PPi + H+ + AMP + Anteiso-C17:1 CoA in the cytosol. fatty-acid--CoA ligase (anteiso-C17:1) (EC 6.2.1.3), no gene assigned.
- ATP + CoA + Fatty acid (Iso-C17:1) ⇌ PPi + H+ + AMP + Iso-C17:1 CoA in the cytosol. fatty-acid--CoA ligase (Iso-C17:1) (EC 6.2.1.3), no gene assigned.
- ATP + CoA + fa1 → PPi + AMP + Iso-C14:0 CoA in the cytosol. fatty-acid--CoA ligase (Iso-C14:0) (EC 6.2.1.3), no gene assigned.
- ATP + CoA + fa4 → PPi + AMP + Anteiso-C15:0 CoA in the cytosol. fatty-acid--CoA ligase (anteiso-C15:0) (EC 6.2.1.3), no gene assigned.
- ATP + CoA + fa3 → PPi + AMP + Iso-C15:0 CoA in the cytosol. fatty-acid--CoA ligase (Iso-C15:0) (EC 6.2.1.3), no gene assigned.
- ATP + CoA + fa6 → PPi + AMP + Iso-C16:0 CoA in the cytosol. fatty-acid--CoA ligase (Iso-C16:0) (EC 6.2.1.3), no gene assigned.
- ATP + CoA + fa11 → PPi + AMP + Iso-C17:0 CoA in the cytosol. fatty-acid--CoA ligase (Iso-C17:0) (EC 6.2.1.3), no gene assigned.
- ATP + CoA + Oleate → PPi + H+ + AMP + cis-octadec-9-enoyl-coa in the cytosol. acyl coa transferase (c18:1(c9)) (EC 6.2.1.3), no gene assigned. MetaNetX MNXR122919.
- 12 H+ + 8 NADPH + 4 Malonyl-acyl-carrierprotein- + Iso-C6:0 ACP → 4 H2O + 4 CO2 + 8 NADP + 4 ACP + Iso-C14:0 ACP in the cytosol. b-ketoacyl synthetase (Iso-C14:0) (EC 2.3.1.179, 2.3.1.41), encoded by contig_26_33839_32622.
- 12 H+ + 8 NADPH + 4 Malonyl-acyl-carrierprotein- + Iso-C7:0 ACP → 4 H2O + 4 CO2 + 8 NADP + 4 ACP + iso-C15:0 ACP in the cytosol. b-ketoacyl synthetase (Iso-C15:0) (EC 2.3.1.179, 2.3.1.41), encoded by contig_26_33839_32622.
- 15 H+ + 10 NADPH + 5 Malonyl-acyl-carrierprotein- + Fatty Acid (n-C5:0 ACP) → 5 H2O + 5 CO2 + 10 NADP + 5 ACP + pentadecanoyl-ACP (n-C15:0ACP) in the cytosol. b-ketoacyl synthetase (C15:0) (EC 2.3.1.179, 2.3.1.41), encoded by contig_26_33839_32622.
- 15 H+ + 10 NADPH + 5 Malonyl-acyl-carrierprotein- + Iso-C6:0 ACP → 5 H2O + 5 CO2 + 10 NADP + 5 ACP + Iso-C16:0 ACP in the cytosol. b-ketoacyl synthetase (Iso-C16:0) (EC 2.3.1.179, 2.3.1.41), encoded by contig_26_33839_32622.
- 18 H+ + 12 NADPH + 6 Malonyl-acyl-carrierprotein- + Fatty Acid (n-C5:0 ACP) → 6 H2O + 6 CO2 + 12 NADP + 6 ACP + heptadecanoyl-ACP (n-C17:0ACP) in the cytosol. b-ketoacyl synthetase (C17:0) (EC 2.3.1.179, 2.3.1.41), encoded by contig_26_33839_32622.
- H+ + Malonyl-acyl-carrierprotein- → CO2 + Acetyl-ACP in the cytosol. MALONYL-ACPDECARBOX-RXN (EC 2.3.1.179, 2.3.1.41), encoded by contig_26_33839_32622.
- H+ + Malonyl-acyl-carrierprotein- + Acetyl-ACP → CO2 + Acetoacetyl-ACP + ACP in the cytosol. Acyl-[acyl-carrier-protein]:malonyl-[acyl-carrier-protein] C-acyltransferase (decarboxylating) (EC 2.3.1.179, 2.3.1.41), encoded by contig_4_61564_60812 or contig_26_33839_32622 or contig_26_38106_37153. KEGG R04355; MetaNetX MNXR100912.

Subsystem: palmitate biosynthesis II (type II fatty acid synthase)